AGORA2 Escherichia coli KTE236: Tetrahydrobiopterin metabolism
Organism: Escherichia coli KTE236
3 reactions and 2 genes.

- 6,7-dihydrobiopterin + H+ + NADH => NAD+ + 5,6,7,8-tetrahydrobiopterin in the cytosol. 6, 7-Dihydropteridine Reductase (EC 1.5.1.34), encoded by A197_RS18240.
- GTP + H2O => 7,8-dihydroneopterin 3-triphosphate(4-) + Formate + H+ in the cytosol. GTP Cyclohydrolase I (EC 3.5.4.16), encoded by 1181780.3.2410_1.peg.
- 6,7-dihydrobiopterin + H+ + NADPH => NADP+ + 5,6,7,8-tetrahydrobiopterin in the cytosol. NADPH:6, 7-Dihydropteridine Oxidoreductase Ec:1.5.1.34, encoded by A197_RS18240.